# Metabolic pathways - Pseudomonas atacamensis (part 2 of 7)
KEGG pathway pata01100
Organism: Pseudomonas atacamensis (Prokaryotes > Bacteria > other Gammaproteobacteria > Pseudomonas)
Projected from a reference pathway through KEGG orthologs, so not all of it need apply to this organism.
Only part of this genome's gene assignments is listed here.

Lysine biosynthesis, succinyl-DAP pathway, aspartate => lysine (module M00016, complete in this genome)
1. L-Aspartate <=> 4-Phospho-L-aspartate. Reaction R00480.
2. 4-Phospho-L-aspartate <=> L-Aspartate 4-semialdehyde. L-Aspartate 4-semialdehyde + Orthophosphate + NADP+ <=> 4-Phospho-L-aspartate + NADPH + H+ (R02291, EC 1.2.1.11). Catalysed by aspartate-semialdehyde dehydrogenase: asd (JWU58_17850).
3. L-Aspartate 4-semialdehyde <=> (2S,4S)-4-Hydroxy-2,3,4,5-tetrahydrodipicolinate. Reaction R10147.
4. (2S,4S)-4-Hydroxy-2,3,4,5-tetrahydrodipicolinate <=> 2,3,4,5-Tetrahydrodipicolinate. 2,3,4,5-Tetrahydrodipicolinate + NAD+ + H2O <=> (2S,4S)-4-Hydroxy-2,3,4,5-tetrahydrodipicolinate + NADH + H+ (R04198, EC 1.17.1.8). Catalysed by 4-hydroxy-tetrahydrodipicolinate reductase: dapB (JWU58_23695). Alternatively: 2,3,4,5-Tetrahydrodipicolinate + NADP+ + H2O <=> (2S,4S)-4-Hydroxy-2,3,4,5-tetrahydrodipicolinate + NADPH + H+ (R04199, EC 1.17.1.8). Catalysed by 4-hydroxy-tetrahydrodipicolinate reductase: dapB.
5. 2,3,4,5-Tetrahydrodipicolinate <=> N-Succinyl-2-L-amino-6-oxoheptanedioate. Succinyl-CoA + 2,3,4,5-Tetrahydrodipicolinate + H2O <=> CoA + N-Succinyl-2-L-amino-6-oxoheptanedioate (R04365, EC 2.3.1.117). Catalysed by 2,3,4,5-tetrahydropyridine-2,6-dicarboxylate N-succinyltransferase: dapD (JWU58_22095).
6. N-Succinyl-2-L-amino-6-oxoheptanedioate <=> N-Succinyl-LL-2,6-diaminoheptanedioate. N-Succinyl-LL-2,6-diaminoheptanedioate + 2-Oxoglutarate <=> N-Succinyl-2-L-amino-6-oxoheptanedioate + L-Glutamate (R04475, EC 2.6.1.17). Catalysed by acetylornithine/N-succinyldiaminopimelate aminotransferase: JWU58_05840; N-succinyldiaminopimelate aminotransferase: dapC (JWU58_22080).
7. N-Succinyl-LL-2,6-diaminoheptanedioate <=> LL-2,6-Diaminoheptanedioate. N-Succinyl-LL-2,6-diaminoheptanedioate + H2O <=> Succinate + LL-2,6-Diaminoheptanedioate (R02734, EC 3.5.1.18). Catalysed by succinyl-diaminopimelate desuccinylase: dapE (JWU58_22120).
8. LL-2,6-Diaminoheptanedioate <=> meso-2,6-Diaminoheptanedioate. Reaction R02735.
9. meso-2,6-Diaminoheptanedioate <=> L-Lysine. meso-2,6-Diaminoheptanedioate <=> L-Lysine + CO2 (R00451, EC 4.1.1.20). Catalysed by diaminopimelate decarboxylase: lysA (JWU58_01660).

Pyridoxal phosphate biosynthesis, erythrose-4P => pyridoxal-P (module M00124, complete in this genome)
1. D-Erythrose 4-phosphate <=> 4-Phospho-D-erythronate. D-Erythrose 4-phosphate + NAD+ + H2O <=> 4-Phospho-D-erythronate + NADH + H+ (R01825, EC 1.2.1.72). Catalysed by D-erythrose 4-phosphate dehydrogenase: epd (JWU58_02735).
2. 4-Phospho-D-erythronate <=> 2-Oxo-3-hydroxy-4-phosphobutanoate. 4-Phospho-D-erythronate + NAD+ <=> 2-Oxo-3-hydroxy-4-phosphobutanoate + NADH + H+ (R04210, EC 1.1.1.290). Catalysed by erythronate-4-phosphate dehydrogenase: pdxB (JWU58_09375).
3. 2-Oxo-3-hydroxy-4-phosphobutanoate <=> O-Phospho-4-hydroxy-L-threonine. O-Phospho-4-hydroxy-L-threonine + 2-Oxoglutarate <=> 2-Oxo-3-hydroxy-4-phosphobutanoate + L-Glutamate (R05085, EC 2.6.1.52). Catalysed by phosphoserine aminotransferase: serC (JWU58_08530).
4. O-Phospho-4-hydroxy-L-threonine <=> 2-Amino-3-oxo-4-phosphonooxybutyrate. O-Phospho-4-hydroxy-L-threonine + NAD+ <=> 2-Amino-3-oxo-4-phosphonooxybutyrate + NADH + H+ (R05681, EC 1.1.1.262). Catalysed by 4-hydroxythreonine-4-phosphate dehydrogenase: pdxA (JWU58_03340).
5. 2-Amino-3-oxo-4-phosphonooxybutyrate <=> 3-Amino-2-oxopropyl phosphate. 2-Amino-3-oxo-4-phosphonooxybutyrate <=> 3-Amino-2-oxopropyl phosphate + CO2 (R07406, EC 1.1.1.262). Catalysed by 4-hydroxythreonine-4-phosphate dehydrogenase: pdxA.
6. 3-Amino-2-oxopropyl phosphate <=> Pyridoxine phosphate. 3-Amino-2-oxopropyl phosphate + 1-Deoxy-D-xylulose 5-phosphate <=> Pyridoxine phosphate + Orthophosphate + 2 H2O (R05838, EC 2.6.99.2). Catalysed by pyridoxine 5-phosphate synthase: pdxJ (JWU58_22555).
7. Pyridoxine phosphate <=> Pyridoxal phosphate. Pyridoxine phosphate + Oxygen <=> Hydrogen peroxide + Pyridoxal phosphate (R00278, EC 1.4.3.5). Catalysed by pyridoxamine 5'-phosphate oxidase: pdxH (JWU58_21390).

Histidine biosynthesis, PRPP => histidine (module M00026, complete in this genome)
1. 5-Phospho-alpha-D-ribose 1-diphosphate <=> 1-(5-Phospho-D-ribosyl)-ATP. Reaction R01071.
2. 1-(5-Phospho-D-ribosyl)-ATP <=> Phosphoribosyl-AMP. Reaction R04035.
3. Phosphoribosyl-AMP <=> 5-(5-Phospho-D-ribosylaminoformimino)-1-(5-phosphoribosyl)-imidazole-4-carboxamide. Phosphoribosyl-AMP + H2O <=> 5-(5-Phospho-D-ribosylaminoformimino)-1-(5-phosphoribosyl)-imidazole-4-carboxamide (R04037, EC 3.5.4.19). Catalysed by phosphoribosyl-AMP cyclohydrolase: hisI (JWU58_25490).
4. 5-(5-Phospho-D-ribosylaminoformimino)-1-(5-phosphoribosyl)-imidazole-4-carboxamide <=> N-(5'-Phospho-D-1'-ribulosylformimino)-5-amino-1-(5''-phospho-D-ribosyl)-4-imidazolecarboxamide (R04640, EC 5.3.1.16). Catalysed by phosphoribosylformimino-5-aminoimidazole carboxamide ribotide isomerase: hisA (JWU58_25755).
5. N-(5'-Phospho-D-1'-ribulosylformimino)-5-amino-1-(5''-phospho-D-ribosyl)-4-imidazolecarboxamide <=> D-erythro-1-(Imidazol-4-yl)glycerol 3-phosphate. N-(5'-Phospho-D-1'-ribulosylformimino)-5-amino-1-(5''-phospho-D-ribosyl)-4-imidazolecarboxamide + L-Glutamine <=> D-erythro-1-(Imidazol-4-yl)glycerol 3-phosphate + 1-(5'-Phosphoribosyl)-5-amino-4-imidazolecarboxamide + L-Glutamate (R04558, EC 4.3.2.10). Catalysed by imidazole glycerol-phosphate synthase subunit HisF: hisF (JWU58_25750); imidazole glycerol-phosphate synthase subunit HisH: hisH (JWU58_25765).
6. D-erythro-1-(Imidazol-4-yl)glycerol 3-phosphate <=> 3-(Imidazol-4-yl)-2-oxopropyl phosphate. D-erythro-1-(Imidazol-4-yl)glycerol 3-phosphate <=> 3-(Imidazol-4-yl)-2-oxopropyl phosphate + H2O (R03457, EC 4.2.1.19). Catalysed by imidazoleglycerol-phosphate dehydratase: hisB (JWU58_25770).
7. 3-(Imidazol-4-yl)-2-oxopropyl phosphate <=> L-Histidinol phosphate. Reaction R03243.
8. L-Histidinol phosphate <=> L-Histidinol. Reaction R03013.
9. L-Histidinol <=> L-Histidinal. L-Histidinol + NAD+ <=> L-Histidinal + NADH + H+ (R03012, EC 1.1.1.23). Catalysed by histidinol dehydrogenase: hisD (JWU58_23155).
10. L-Histidinal <=> L-Histidine. L-Histidinal + H2O + NAD+ <=> L-Histidine + NADH + H+ (R01163, EC 1.1.1.23). Catalysed by histidinol dehydrogenase: hisD.

Citrate cycle, second carbon oxidation, 2-oxoglutarate => oxaloacetate (module M00011, complete in this genome)
1. 2-Oxoglutarate + Enzyme N6-(lipoyl)lysine => [Dihydrolipoyllysine-residue succinyltransferase] S-succinyldihydrolipoyllysine. Reaction R00621 then R03316 or R01700.
2. [Dihydrolipoyllysine-residue succinyltransferase] S-succinyldihydrolipoyllysine => Succinyl-CoA + Enzyme N6-(dihydrolipoyl)lysine. Succinyl-CoA + Enzyme N6-(dihydrolipoyl)lysine <=> CoA + [Dihydrolipoyllysine-residue succinyltransferase] S-succinyldihydrolipoyllysine (R02570, EC 2.3.1.61). Catalysed by 2-oxoglutarate dehydrogenase E2 component (dihydrolipoamide succinyltransferase): odhB (JWU58_19595).
3. Enzyme N6-(dihydrolipoyl)lysine <=> Enzyme N6-(lipoyl)lysine. Enzyme N6-(dihydrolipoyl)lysine + NAD+ <=> Enzyme N6-(lipoyl)lysine + NADH + H+ (R07618, EC 1.8.1.4). Catalysed by dihydrolipoyl dehydrogenase: lpdA (JWU58_00785), lpdA (JWU58_11090), lpdA (JWU58_19590).
4. Succinyl-CoA <=> Succinate. ATP + Succinate + CoA <=> ADP + Orthophosphate + Succinyl-CoA (R00405, EC 6.2.1.5). Catalysed by succinyl-CoA synthetase alpha subunit: sucD (JWU58_19580); succinyl-CoA synthetase beta subunit: sucC (JWU58_19585). Alternatively: Succinyl-CoA + Acetate <=> Acetyl-CoA + Succinate (R10343, EC 2.8.3.18). Catalysed by succinyl-CoA:acetate CoA-transferase: JWU58_00035.
5. Succinate <=> Fumarate. Reaction R02164 (JWU58_19605, sdhC, sdhD), as in step 6 of module M00982.
6. Fumarate <=> (S)-Malate. Reaction R01082 (JWU58_06690, JWU58_08455, JWU58_23265), as in step 7 of module M00982.
7. (S)-Malate <=> Oxaloacetate. Reaction R00361 (mqo), as in step 8 of module M00982.

Gluconeogenesis, oxaloacetate => fructose-6P (module M00003, complete in this genome)
1. Oxaloacetate <=> Phosphoenolpyruvate. ATP + Oxaloacetate <=> ADP + Phosphoenolpyruvate + CO2 (R00341, EC 4.1.1.49). Catalysed by phosphoenolpyruvate carboxykinase (ATP): JWU58_26050.
2. Phosphoenolpyruvate <=> 2-Phospho-D-glycerate. 2-Phospho-D-glycerate <=> Phosphoenolpyruvate + H2O (R00658, EC 4.2.1.11). Catalysed by enolase 1/2/3: eno (JWU58_21965).
3. 2-Phospho-D-glycerate <=> 3-Phospho-D-glycerate. Reaction R01518.
4. 3-Phospho-D-glycerate <=> 3-Phospho-D-glyceroyl phosphate. Reaction R01512.
5. 3-Phospho-D-glyceroyl phosphate <=> D-Glyceraldehyde 3-phosphate. D-Glyceraldehyde 3-phosphate + Orthophosphate + NAD+ <=> 3-Phospho-D-glyceroyl phosphate + NADH + H+ (R01061, EC 1.2.1.12). Catalysed by glyceraldehyde 3-phosphate dehydrogenase (phosphorylating): JWU58_09490.
6. D-Glyceraldehyde 3-phosphate <=> Glycerone phosphate (R01015, EC 5.3.1.1). Catalysed by triosephosphate isomerase (TIM): JWU58_23645.
7. Glycerone phosphate + D-Glyceraldehyde 3-phosphate <=> D-Fructose 1,6-bisphosphate. D-Fructose 1,6-bisphosphate <=> Glycerone phosphate + D-Glyceraldehyde 3-phosphate (R01068, EC 4.1.2.13). Catalysed by fructose-bisphosphate aldolase, class II: fba (JWU58_02755).
8. D-Fructose 1,6-bisphosphate <=> D-Fructose 6-phosphate. D-Fructose 1,6-bisphosphate + H2O <=> D-Fructose 6-phosphate + Orthophosphate (R00762, EC 3.1.3.11). Catalysed by fructose-1,6-bisphosphatase I: JWU58_25625.

Betaine degradation, bacteria, betaine => pyruvate (module M00975, complete in this genome)
1. Betaine <=> N,N-Dimethylglycine. Betaine + NADH + H+ + Oxygen <=> N,N-Dimethylglycine + NAD+ + Formaldehyde + H2O (R13016, EC 1.14.13.251). Catalysed by glycine betaine monooxygenase A: gbcA (JWU58_02950); glycine betaine monooxygenase B: gbcB (JWU58_02955).
2. N,N-Dimethylglycine <=> Sarcosine. N,N-Dimethylglycine + 2 Oxidized ferredoxin + H2O <=> Sarcosine + Formaldehyde + 2 Reduced ferredoxin + 2 H+ (R13028, EC 1.5.7.3). Catalysed by N,N-dimethylglycine/sarcosine dehydrogenase: dgcA (JWU58_02930); N,N-dimethylglycine/sarcosine dehydrogenase ferredoxin subunit: dgcB (JWU58_02935).
3. Sarcosine <=> Glycine. Sarcosine + H2O + Oxygen <=> Glycine + Formaldehyde + Hydrogen peroxide (R00610, EC 1.5.3.1). Catalysed by sarcosine oxidase, subunit gamma: soxG (JWU58_02995). Alternatively: Sarcosine + Tetrahydrofolate + Oxygen <=> Glycine + 5,10-Methylenetetrahydrofolate + Hydrogen peroxide (R12967, EC 1.5.3.24). Catalysed by sarcosine oxidase, subunit gamma: soxG. Alternatively: Sarcosine + 2 Oxidized ferredoxin + H2O <=> Glycine + Formaldehyde + 2 Reduced ferredoxin + 2 H+ (R13029, EC 1.5.7.3). Catalysed by N,N-dimethylglycine/sarcosine dehydrogenase: dgcA; N,N-dimethylglycine/sarcosine dehydrogenase ferredoxin subunit: dgcB.
4. Glycine <=> L-Serine. Reaction R00945.
5. L-Serine <=> Pyruvate. L-Serine <=> Pyruvate + Ammonia (R00220, EC 4.3.1.17, 4.3.1.19). Catalysed by L-serine dehydratase: JWU58_02865; threonine dehydratase: ilvA (JWU58_02175), ilvA (JWU58_12710).

Lysine degradation, bacteria, L-lysine => glutarate => succinate/acetyl-CoA (module M00957, complete in this genome)
1. L-Lysine <=> 5-Aminopentanamide. Reaction R00449.
2. 5-Aminopentanamide <=> 5-Aminopentanoate. Reaction R02273.
3. 5-Aminopentanoate <=> 5-Oxopentanoate. 5-Aminopentanoate + 2-Oxoglutarate <=> 5-Oxopentanoate + L-Glutamate (R02274, EC 2.6.1.48). Catalysed by 5-aminovalerate/4-aminobutyrate aminotransferase: gabT (JWU58_26425).
4. 5-Oxopentanoate <=> Glutarate. 5-Oxopentanoate + NAD+ + H2O <=> Glutarate + NADH + H+ (R02401, EC 1.2.1.20). Catalysed by succinate-semialdehyde dehydrogenase / glutarate-semialdehyde dehydrogenase: gabD (JWU58_26430).
5. Glutarate + 2-Oxoglutarate <=> (S)-2-Hydroxyglutarate + Succinate. Reaction R12216.
6. (S)-2-Hydroxyglutarate <=> 2-Oxoglutarate. Reaction R12217.
7. From the product of step 4: Glutarate <=> Glutaryl-CoA. Reaction R13035.
8. Glutaryl-CoA <=> Crotonoyl-CoA. Glutaryl-CoA + Electron-transferring flavoprotein <=> Crotonoyl-CoA + Reduced electron-transferring flavoprotein + CO2 (R02488, EC 1.3.8.6). Catalysed by glutaryl-CoA dehydrogenase: JWU58_00010.
9. Crotonoyl-CoA <=> (S)-3-Hydroxybutanoyl-CoA. Reaction R03026 (JWU58_13655, JWU58_18700, fadB), as in step 26 of module M00087.
10. (S)-3-Hydroxybutanoyl-CoA <=> Acetoacetyl-CoA. Reaction R01975 (JWU58_18700, fadB), as in step 27 of module M00087.
11. Acetoacetyl-CoA <=> Acetyl-CoA. Reaction R00238 (JWU58_13665, JWU58_16795, JWU58_18705, JWU58_24110, fadA), as in step 28 of module M00087.

Adenine ribonucleotide degradation, AMP => Urate (module M00958, complete in this genome)
1. AMP <=> IMP. Reaction R00181.
2. IMP <=> Inosine. IMP + H2O <=> Inosine + Orthophosphate (R01126, EC 3.1.3.5, 3.1.3.-). Catalysed by 5'/3'-nucleotidase: surE (JWU58_21925); GMP/IMP 5'-nucleotidase: yrfG (JWU58_25990).
3. From the substrate of step 1: AMP <=> Adenosine. AMP + H2O <=> Adenosine + Orthophosphate (R00183, EC 3.1.3.5). Catalysed by 5'/3'-nucleotidase: surE.
4. Adenosine <=> Inosine. Adenosine + H2O <=> Inosine + Ammonia (R01560, EC 3.5.4.4). Catalysed by purine-nucleoside/S-methyl-5'-thioadenosine phosphorylase / adenosine deaminase: pgeF (JWU58_04845).
5. Inosine <=> Hypoxanthine. Inosine + Orthophosphate <=> Hypoxanthine + alpha-D-Ribose 1-phosphate (R01863, EC 2.4.2.1). Catalysed by purine-nucleoside/S-methyl-5'-thioadenosine phosphorylase / adenosine deaminase: pgeF.
6. Hypoxanthine <=> Xanthine. Hypoxanthine + NAD+ + H2O <=> Xanthine + NADH + H+ (R01768, EC 1.17.1.4). Catalysed by xanthine dehydrogenase YagR molybdenum-binding subunit: JWU58_13275; xanthine dehydrogenase small subunit: xdhA (JWU58_18355); xanthine dehydrogenase large subunit: xdhB (JWU58_18360); xanthine dehydrogenase YagT iron-sulfur-binding subunit: paoA (JWU58_11430).
7. Xanthine <=> Urate. Xanthine + NAD+ + H2O <=> Urate + NADH + H+ (R02103, EC 1.17.1.4). Catalysed by xanthine dehydrogenase YagR molybdenum-binding subunit: JWU58_13275; xanthine dehydrogenase small subunit: xdhA; xanthine dehydrogenase large subunit: xdhB; xanthine dehydrogenase YagT iron-sulfur-binding subunit: paoA.

UDP-MurNAc biosynthesis, Fru-6P => UDP-MurNAc (module M00995, complete in this genome)
1. D-Fructose 6-phosphate <=> D-Glucosamine 6-phosphate. Reaction R00768.
2. D-Glucosamine 6-phosphate <=> alpha-D-Glucosamine 1-phosphate. alpha-D-Glucosamine 1-phosphate <=> D-Glucosamine 6-phosphate (R02060, EC 5.4.2.10). Catalysed by phosphoglucosamine mutase: glmM (JWU58_23650).
3. alpha-D-Glucosamine 1-phosphate <=> N-Acetyl-alpha-D-glucosamine 1-phosphate. Acetyl-CoA + alpha-D-Glucosamine 1-phosphate <=> CoA + N-Acetyl-alpha-D-glucosamine 1-phosphate (R05332, EC 2.3.1.157). Catalysed by bifunctional UDP-N-acetylglucosamine pyrophosphorylase / glucosamine-1-phosphate N-acetyltransferase: glmU (JWU58_00680), JWU58_15780.
4. N-Acetyl-alpha-D-glucosamine 1-phosphate <=> UDP-N-acetyl-alpha-D-glucosamine. UTP + N-Acetyl-alpha-D-glucosamine 1-phosphate <=> Diphosphate + UDP-N-acetyl-alpha-D-glucosamine (R00416, EC 2.7.7.23). Catalysed by bifunctional UDP-N-acetylglucosamine pyrophosphorylase / glucosamine-1-phosphate N-acetyltransferase: glmU, JWU58_15780.
5. UDP-N-acetyl-alpha-D-glucosamine <=> UDP-N-acetyl-3-(1-carboxyvinyl)-D-glucosamine. Phosphoenolpyruvate + UDP-N-acetyl-alpha-D-glucosamine <=> UDP-N-acetyl-3-(1-carboxyvinyl)-D-glucosamine + Orthophosphate (R00660, EC 2.5.1.7). Catalysed by UDP-N-acetylglucosamine 1-carboxyvinyltransferase: murA (JWU58_23165).
6. UDP-N-acetyl-3-(1-carboxyvinyl)-D-glucosamine <=> UDP-N-acetylmuramate. UDP-N-acetylmuramate + NAD+ <=> UDP-N-acetyl-3-(1-carboxyvinyl)-D-glucosamine + NADH + H+ (R03191, EC 1.3.1.98). Catalysed by UDP-N-acetylmuramate dehydrogenase: murB (JWU58_08075). Alternatively: UDP-N-acetylmuramate + NADP+ <=> UDP-N-acetyl-3-(1-carboxyvinyl)-D-glucosamine + NADPH + H+ (R03192, EC 1.3.1.98). Catalysed by UDP-N-acetylmuramate dehydrogenase: murB.

Tryptophan biosynthesis, chorismate => tryptophan (module M00023, complete in this genome)
1. Chorismate <=> Anthranilate. Chorismate + Ammonia <=> Anthranilate + Pyruvate + H2O (R00985, EC 4.1.3.27). Catalysed by anthranilate synthase component II: JWU58_03430. Alternatively: Chorismate + L-Glutamine <=> Anthranilate + Pyruvate + L-Glutamate (R00986, EC 4.1.3.27). Catalysed by anthranilate synthase component II: JWU58_03430.
2. Anthranilate <=> N-(5-Phospho-D-ribosyl)anthranilate. N-(5-Phospho-D-ribosyl)anthranilate + Diphosphate <=> Anthranilate + 5-Phospho-alpha-D-ribose 1-diphosphate (R01073, EC 2.4.2.18). Catalysed by anthranilate phosphoribosyltransferase: trpD (JWU58_03435).
3. N-(5-Phospho-D-ribosyl)anthranilate <=> 1-(2-Carboxyphenylamino)-1-deoxy-D-ribulose 5-phosphate. Reaction R03509.
4. 1-(2-Carboxyphenylamino)-1-deoxy-D-ribulose 5-phosphate <=> Indoleglycerol phosphate. 1-(2-Carboxyphenylamino)-1-deoxy-D-ribulose 5-phosphate <=> Indoleglycerol phosphate + CO2 + H2O (R03508, EC 4.1.1.48). Catalysed by indole-3-glycerol phosphate synthase: trpC (JWU58_03440).
5. Indoleglycerol phosphate <=> L-Tryptophan. L-Serine + Indoleglycerol phosphate <=> L-Tryptophan + D-Glyceraldehyde 3-phosphate + H2O (R02722, EC 4.2.1.20). Catalysed by tryptophan synthase beta chain: trpB (JWU58_00070).

Riboflavin biosynthesis, plants and bacteria, GTP => riboflavin/FMN/FAD (module M00125, complete in this genome)
1. GTP <=> 2,5-Diamino-6-(5-phospho-D-ribosylamino)pyrimidin-4(3H)-one. GTP + 4 H2O <=> Formate + 2,5-Diamino-6-(5-phospho-D-ribosylamino)pyrimidin-4(3H)-one + 2 Orthophosphate (R00425, EC 3.5.4.25). Catalysed by GTP cyclohydrolase II: ribA (JWU58_04010).
2. 2,5-Diamino-6-(5-phospho-D-ribosylamino)pyrimidin-4(3H)-one <=> 5-Amino-6-(5'-phosphoribosylamino)uracil. 2,5-Diamino-6-(5-phospho-D-ribosylamino)pyrimidin-4(3H)-one + H2O <=> 5-Amino-6-(5'-phosphoribosylamino)uracil + Ammonia (R03459, EC 3.5.4.26). Catalysed by diaminohydroxyphosphoribosylaminopyrimidine deaminase / 5-amino-6-(5-phosphoribosylamino)uracil reductase: ribD (JWU58_03970).
3. 5-Amino-6-(5'-phosphoribosylamino)uracil <=> 5-Amino-6-(5'-phospho-D-ribitylamino)uracil. 5-Amino-6-(5'-phospho-D-ribitylamino)uracil + NADP+ <=> 5-Amino-6-(5'-phosphoribosylamino)uracil + NADPH + H+ (R03458, EC 1.1.1.193). Catalysed by diaminohydroxyphosphoribosylaminopyrimidine deaminase / 5-amino-6-(5-phosphoribosylamino)uracil reductase: ribD.
4. 5-Amino-6-(5'-phospho-D-ribitylamino)uracil <=> 5-Amino-6-(1-D-ribitylamino)uracil. Reaction R07280.
5. New starting compound: D-Ribulose 5-phosphate <=> L-3,4-Dihydroxybutan-2-one 4-phosphate. Reaction R07281.
6. 5-Amino-6-(1-D-ribitylamino)uracil + L-3,4-Dihydroxybutan-2-one 4-phosphate <=> 6,7-Dimethyl-8-(D-ribityl)lumazine. Reaction R04457.
7. 6,7-Dimethyl-8-(D-ribityl)lumazine <=> Riboflavin. Reaction R00066.
8. Riboflavin <=> FMN. ATP + Riboflavin <=> ADP + FMN (R00549, EC 2.7.1.26). Catalysed by riboflavin kinase / FMN adenylyltransferase: ribF (JWU58_04755).
9. FMN <=> FAD. ATP + FMN <=> Diphosphate + FAD (R00161, EC 2.7.7.2). Catalysed by riboflavin kinase / FMN adenylyltransferase: ribF.

Ornithine biosynthesis, glutamate => ornithine (module M00028, complete in this genome)
1. L-Glutamate <=> N-Acetyl-L-glutamate. Acetyl-CoA + L-Glutamate <=> CoA + N-Acetyl-L-glutamate (R00259, EC 2.3.1.1). Catalysed by glutamate N-acetyltransferase / amino-acid N-acetyltransferase: argJ (JWU58_06845); amino-acid N-acetyltransferase: argA (JWU58_02010).
2. N-Acetyl-L-glutamate <=> N-Acetyl-L-glutamate 5-phosphate. ATP + N-Acetyl-L-glutamate <=> ADP + N-Acetyl-L-glutamate 5-phosphate (R02649, EC 2.7.2.8). Catalysed by acetylglutamate kinase: argB (JWU58_01450).
3. N-Acetyl-L-glutamate 5-phosphate <=> N-Acetyl-L-glutamate 5-semialdehyde. Reaction R03443.
4. N-Acetyl-L-glutamate 5-semialdehyde <=> N-Acetylornithine. N-Acetylornithine + 2-Oxoglutarate <=> N-Acetyl-L-glutamate 5-semialdehyde + L-Glutamate (R02283, EC 2.6.1.11). Catalysed by acetylornithine/N-succinyldiaminopimelate aminotransferase: JWU58_05840.
5. N-Acetylornithine <=> L-Ornithine. N-Acetylornithine + H2O <=> Acetate + L-Ornithine (R00669, EC 3.5.1.16). Catalysed by acetylornithine deacetylase: argE (JWU58_02005). Alternatively: N-Acetylornithine + L-Glutamate <=> L-Ornithine + N-Acetyl-L-glutamate (R02282, EC 2.3.1.35). Catalysed by glutamate N-acetyltransferase / amino-acid N-acetyltransferase: argJ.

Guanine ribonucleotide biosynthesis, IMP => GDP,GTP (module M00050, complete in this genome)
1. IMP <=> Xanthosine 5'-phosphate. IMP + NAD+ + H2O <=> Xanthosine 5'-phosphate + NADH + H+ (R01130, EC 1.1.1.205). Catalysed by IMP dehydrogenase: guaB (JWU58_06065).
2. Xanthosine 5'-phosphate <=> GMP. ATP + Xanthosine 5'-phosphate + Ammonia <=> AMP + Diphosphate + GMP (R01230, EC 6.3.5.2). Catalysed by GMP synthase (glutamine-hydrolysing): guaA (JWU58_06070). Alternatively: ATP + Xanthosine 5'-phosphate + L-Glutamine + H2O <=> AMP + Diphosphate + GMP + L-Glutamate (R01231, EC 6.3.5.2). Catalysed by GMP synthase (glutamine-hydrolysing): guaA.
3. GMP <=> GDP. ATP + GMP <=> ADP + GDP (R00332, EC 2.7.4.8). Catalysed by guanylate kinase: gmk (JWU58_01405).
4. GDP <=> GTP. ATP + GDP <=> ADP + GTP (R00330, EC 2.7.4.6). Catalysed by nucleoside-diphosphate kinase: ndk (JWU58_05985).

Leucine degradation, leucine => acetoacetate + acetyl-CoA (module M00036, complete in this genome)
1. L-Leucine <=> 4-Methyl-2-oxopentanoate. Reaction R01090.
2. 4-Methyl-2-oxopentanoate + Enzyme N6-(lipoyl)lysine => [Dihydrolipoyllysine-residue (2-methylpropanoyl)transferase] S-(3-methylbutanoyl)dihydrolipoyllysine. 4-Methyl-2-oxopentanoate + Thiamin diphosphate <=> 3-Methyl-1-hydroxybutyl-ThPP + CO2 (R07601, EC 1.2.4.4). Catalysed by 2-oxoisovalerate dehydrogenase E1 component subunit alpha: JWU58_11105; 2-oxoisovalerate dehydrogenase E1 component subunit beta: JWU58_11100. Then: 3-Methyl-1-hydroxybutyl-ThPP + Enzyme N6-(lipoyl)lysine <=> [Dihydrolipoyllysine-residue (2-methylpropanoyl)transferase] S-(3-methylbutanoyl)dihydrolipoyllysine + Thiamin diphosphate (R07602, EC 1.2.4.4). Catalysed by 2-oxoisovalerate dehydrogenase E1 component subunit alpha: JWU58_11105; 2-oxoisovalerate dehydrogenase E1 component subunit beta: JWU58_11100.
3. [Dihydrolipoyllysine-residue (2-methylpropanoyl)transferase] S-(3-methylbutanoyl)dihydrolipoyllysine <=> 3-Methylbutanoyl-CoA + Enzyme N6-(dihydrolipoyl)lysine. 3-Methylbutanoyl-CoA + Enzyme N6-(dihydrolipoyl)lysine <=> CoA + [Dihydrolipoyllysine-residue (2-methylpropanoyl)transferase] S-(3-methylbutanoyl)dihydrolipoyllysine (R04097, EC 2.3.1.168). Catalysed by 2-oxoisovalerate dehydrogenase E2 component (dihydrolipoyl transacylase): JWU58_11095.
4. Enzyme N6-(dihydrolipoyl)lysine <=> Enzyme N6-(lipoyl)lysine. Reaction R07618 (lpdA), as in step 3 of module M00011.
5. From the product of step 3: 3-Methylbutanoyl-CoA <=> 3-Methylcrotonyl-CoA. Reaction R04095.
6. 3-Methylcrotonyl-CoA <=> 3-Methylglutaconyl-CoA. Reaction R04138.
7. 3-Methylglutaconyl-CoA <=> (S)-3-Hydroxy-3-methylglutaryl-CoA. Reaction R02085.
8. (S)-3-Hydroxy-3-methylglutaryl-CoA <=> Acetoacetate. (S)-3-Hydroxy-3-methylglutaryl-CoA <=> Acetyl-CoA + Acetoacetate (R01360, EC 4.1.3.4). Catalysed by hydroxymethylglutaryl-CoA lyase: JWU58_10450.

Pentose phosphate pathway, non-oxidative phase, fructose-6P => ribose-5P (module M00007, complete in this genome)
1. D-Fructose 6-phosphate + D-Glyceraldehyde 3-phosphate <=> D-Erythrose 4-phosphate + D-Xylulose 5-phosphate (R01067, EC 2.2.1.1). Catalysed by transketolase: JWU58_15565.
2. D-Erythrose 4-phosphate + D-Fructose 6-phosphate <=> Sedoheptulose 7-phosphate + D-Glyceraldehyde 3-phosphate. Sedoheptulose 7-phosphate + D-Glyceraldehyde 3-phosphate <=> D-Erythrose 4-phosphate + D-Fructose 6-phosphate (R08575, EC 2.2.1.2). Catalysed by transaldolase: tal (JWU58_09580).
3. Sedoheptulose 7-phosphate + D-Glyceraldehyde 3-phosphate <=> D-Ribose 5-phosphate + D-Xylulose 5-phosphate (R01641, EC 2.2.1.1). Catalysed by transketolase: JWU58_15565.
4. D-Xylulose 5-phosphate <=> D-Ribulose 5-phosphate. D-Ribulose 5-phosphate <=> D-Xylulose 5-phosphate (R01529, EC 5.1.3.1). Catalysed by ribulose-phosphate 3-epimerase: rpe (JWU58_03410).
5. D-Ribulose 5-phosphate <=> D-Ribose 5-phosphate. D-Ribose 5-phosphate <=> D-Ribulose 5-phosphate (R01056, EC 5.3.1.6). Catalysed by ribose 5-phosphate isomerase A: rpiA (JWU58_02170).

Cobalamin biosynthesis, cobyrinate a,c-diamide => cobalamin (module M00122, complete in this genome)
1. Cob(II)yrinate a,c diamide <=> Adenosyl cobyrinate a,c diamide. 2 ATP + 2 Cob(II)yrinate a,c diamide + [Reduced NADPH---hemoprotein reductase] <=> 2 Triphosphate + 2 Adenosyl cobyrinate a,c diamide + [Oxidized NADPH---hemoprotein reductase] (R12184, EC 2.5.1.17). Catalysed by cob(I)alamin adenosyltransferase: cobO (JWU58_19465).
2. Adenosyl cobyrinate a,c diamide <=> Adenosyl cobyrinate hexaamide. Reaction R05225.
3. Adenosyl cobyrinate hexaamide <=> Adenosyl cobinamide. Reaction R07302.
4. Adenosyl cobinamide <=> Adenosyl cobinamide phosphate. Adenosyl cobinamide + ATP <=> Adenosyl cobinamide phosphate + ADP (R05221, EC 2.7.1.156). Catalysed by adenosylcobinamide kinase / adenosylcobinamide-phosphate guanylyltransferase: cobU (JWU58_19435). Alternatively: Adenosyl cobinamide + GTP <=> Adenosyl cobinamide phosphate + GDP (R06558, EC 2.7.1.156). Catalysed by adenosylcobinamide kinase / adenosylcobinamide-phosphate guanylyltransferase: cobU.
5. Adenosyl cobinamide phosphate <=> Adenosine-GDP-cobinamide. Adenosyl cobinamide phosphate + GTP <=> Adenosine-GDP-cobinamide + Diphosphate (R05222, EC 2.7.7.62). Catalysed by adenosylcobinamide kinase / adenosylcobinamide-phosphate guanylyltransferase: cobU.
6. New starting compound: Dimethylbenzimidazole <=> N1-(5-Phospho-alpha-D-ribosyl)-5,6-dimethylbenzimidazole. Nicotinate D-ribonucleotide + Dimethylbenzimidazole <=> Nicotinate + N1-(5-Phospho-alpha-D-ribosyl)-5,6-dimethylbenzimidazole + H+ (R04148, EC 2.4.2.21). Catalysed by nicotinate-nucleotide--dimethylbenzimidazole phosphoribosyltransferase: cobT (JWU58_19430).
7. N1-(5-Phospho-alpha-D-ribosyl)-5,6-dimethylbenzimidazole <=> alpha-Ribazole. Reaction R04594.
8. Adenosine-GDP-cobinamide + alpha-Ribazole <=> Cobamide coenzyme. Reaction R05223.

Pimeloyl-ACP biosynthesis, BioC-BioH pathway, malonyl-ACP => pimeloyl-ACP (module M00572, complete in this genome)
1. Malonyl-[acyl-carrier protein] <=> Malonyl-[acp] methyl ester. S-Adenosyl-L-methionine + Malonyl-[acyl-carrier protein] <=> S-Adenosyl-L-homocysteine + Malonyl-[acp] methyl ester (R09543, EC 2.1.1.197). Catalysed by malonyl-CoA O-methyltransferase: bioC (JWU58_03145).
2. Malonyl-[acp] methyl ester <=> 3-Ketoglutaryl-[acp] methyl ester. Reaction R10115.
3. 3-Ketoglutaryl-[acp] methyl ester <=> 3-Hydroxyglutaryl-[acp] methyl ester. 3-Ketoglutaryl-[acp] methyl ester + NADPH + H+ <=> 3-Hydroxyglutaryl-[acp] methyl ester + NADP+ (R10116, EC 1.1.1.100). Catalysed by 3-oxoacyl-[acyl-carrier protein] reductase: JWU58_18575, fabG.
4. 3-Hydroxyglutaryl-[acp] methyl ester <=> Enoylglutaryl-[acp] methyl ester. 3-Hydroxyglutaryl-[acp] methyl ester <=> Enoylglutaryl-[acp] methyl ester + H2O (R10117, EC 4.2.1.59). Catalysed by 3-hydroxyacyl-[acyl-carrier-protein] dehydratase: fabZ.
5. Enoylglutaryl-[acp] methyl ester <=> Glutaryl-[acp] methyl ester. Reaction R10118.
6. Glutaryl-[acp] methyl ester <=> 3-Ketopimeloyl-[acp] methyl ester. Reaction R10119.
7. 3-Ketopimeloyl-[acp] methyl ester <=> 3-Hydroxypimeloyl-[acp] methyl ester. 3-Ketopimeloyl-[acp] methyl ester + NADPH + H+ <=> 3-Hydroxypimeloyl-[acp] methyl ester + NADP+ (R10120, EC 1.1.1.100). Catalysed by 3-oxoacyl-[acyl-carrier protein] reductase: JWU58_18575, fabG.
